One subsystem of AGORA2 Blautia nov ERR1022338, a genome-scale metabolic model of Blautia nov ERR1022338, version 2.01: 4 reactions and 8 genes.

1. Formate Dehydrogenase, EC 1.2.1.2
   Formate + NAD+ → CO2 + NADH  (cytosol)
   Genes: ERR1022338.contigs.RAST.CDS.1550

2. Glyoxylate Oxidase
   glyoxylate + H2O + NAD+ → 2 H+ + NADH + oxalate(2-)  (cytosol)
   Genes: ERR1022338.contigs.RAST.CDS.256

3. Phosphoglycolate Phosphatase, EC 3.1.3.18
   2-phosphonatoglycolate(3-) + H2O → glycolate + phosphate  (cytosol)
   Genes: ERR1022338.contigs.RAST.CDS.3862 or ERR1022338.contigs.RAST.CDS.3059

4. L(+)-tartrate dehydratase, EC 4.2.1.32
   L-tartrate → H2O + Oxaloacetate  (cytosol)
   Genes: (ERR1022338.contigs.RAST.CDS.3825 or ERR1022338.contigs.RAST.CDS.1215) or (ERR1022338.contigs.RAST.CDS.3826 or ERR1022338.contigs.RAST.CDS.1216)

Genes: ERR1022338.contigs.RAST.CDS.1550, ERR1022338.contigs.RAST.CDS.256, ERR1022338.contigs.RAST.CDS.3862, ERR1022338.contigs.RAST.CDS.3059, ERR1022338.contigs.RAST.CDS.3825, ERR1022338.contigs.RAST.CDS.1215, ERR1022338.contigs.RAST.CDS.3826, ERR1022338.contigs.RAST.CDS.1216

Subsystem: Glyoxylate and dicarboxylate metabolism